One subsystem of 37734.92 (emmamglass/PATHGENN), a genome-scale metabolic model of Enterococcus casseliflavus: 4 reactions and 4 genes.
The model file names no subsystems; reactions are grouped by the subsystem or pathway that their identifiers have in BiGG, VMH, KEGG or MetaCyc, so a group may be only a fragment of its pathway.
The model names genes by KEGG entries, such as apoc:APORC_0278. These are probably homologs, not this organism's own genes.

1. 3'-Phospho-5'-Adenylyl Sulfate 3'-Phosphohydrolase, EC 3.1.3.7
   H2O + 3-phosphoadenylylsulfate -> Phosphate + APS  (cytosol)
   Genes: apoc:APORC_0278 or sesp:BN6_69790 or ega:AL523_01690

2. alkanesulfonate, reduced-FMN:oxygen oxidoreductase, EC 1.14.14.5
   Alkanesulfonate + O2 + FMNH2 <-> H2O + FMN + Sulfite + RCHO  (cytosol)
   Genes: pam:PANA_1376

3. L-Homocysteine Hydrogen-Sulfide-Lyase (Deaminating; 2-Oxobutanoate-Forming), EC 4.4.1.2
   H2O + Homocysteine -> NH3 + H+ + 2-Oxobutyrate + H2S  (cytosol)

4. rxn40040_c
   5 H2O + 8 Cytochrome c3+ + H2S2O3 <-> 2 Sulfate + 11 H+ + 8 Cytochrome c2+  (cytosol)

Subsystem: Sulfur metabolism